Model Exported from COBRA Toolbox (emilpaulitz/PCM): Glycolysis / Gluconeogenesis
Organism: an organism or community that the file does not name
13 reactions and 12 genes.

reaction | equation | compartment | EC | gene rule | PMID
2-phospho-D-glycerate hydro-lyase (phosphoenolpyruvate-forming) | 2-Phosphoglycerate ⇌ H2O, water + Phosphoenolpyruvate | chloroplast | 4.2.1.11 | ATKyr_1_1G66370 | -
acetaldehyde:NAD+ oxidoreductase | H2O, water + NAD+ + Acetaldehyde → NADH + Acetate + 2 H+, proton | chloroplast | 1.2.1.3, 1.2.1.5 | At4g34240 | -
pyruvate:pyruvate acetaldehydetransferase (decarboxylating); | 2 Pyruvate + H+, proton → CO2, carbon dioxide + 2-Acetolactate | chloroplast | 2.2.1.6 | ATKyr_1_3G43920 | -
ATP:D-fructose-6-phosphate 1-phosphotransferase | Adenosine 5-triphosphate + H+, proton + D-Fructose 6-phosphate → Adenosine 5-diphosphate + Fructose 1,6-bisphosphate | chloroplast | 2.7.1.11 | ATKyr_1_2G23600 or ATKyr_1_5G60280 | -
Pyr kinase | Adenosine 5-diphosphate + Phosphoenolpyruvate + H+, proton → Adenosine 5-triphosphate + Pyruvate | chloroplast | 2.7.1.40 | (ATKyr_1_1G38990 and ATKyr_1_3G32170) or (ATKyr_1_3G32170 and ATKyr_1_5G51820) | -
ATP:pyruvate,water phosphotransferase | H2O, water + Adenosine 5-triphosphate + Pyruvate → Orthophosphate + Adenosine 5-monophosphate + Phosphoenolpyruvate + 2 H+, proton | chloroplast | 2.7.9.2 | - | -
alpha-D-Glucose 1-phosphate 1,6-phosphomutase | 2 H+, proton + Glucose 1-phosphate ⇌ alpha-D-Glucose 6-phosphate | chloroplast | 5.4.2.2 | ATKyr_1_5G50740 | -
acetaldehyde:NADP+ oxidoreductase | H2O, water + NADP+ + Acetaldehyde → NADPH + Acetate + 2 H+, proton | chloroplast | 1.2.1.4, 1.2.1.5 | - | -
D-glyceraldehyde 3-phosphate:NADP+ oxidoreductase | H2O, water + NADP+ + Glyceraldehyde 3-phosphate → NADPH + 2 H+, proton + 3-Phosphoglycerate | chloroplast | 1.2.1.9, 1.2.1.90 | - | -
D-phosphoglycerate 2,3-phosphomutase | 2-Phosphoglycerate ⇌ 3-Phosphoglycerate | chloroplast | 5.4.2.11, 5.4.2.12 | ATKyr_1_1G30620 or ATKyr_1_1G70250 | -
D-glyceraldehyde-3-phosphate aldose-ketose-isomerase | Glyceraldehyde 3-phosphate ⇌ glycerone phosphate | chloroplast | 5.3.1.1 | ATKyr_1_2G22440 | -
D-glucose 1-epimerase | alpha-D-Glucose ⇌ beta-D-Glucose | chloroplast | 5.1.3.3 | - | -
rxn00544 | ThPP, Thiamine pyrophosphate + Acetaldehyde → 2-(alpha-Hydroxyethyl)thiamine diphosphate | chloroplast | 4.1.1.1 | - | -

Genes: ATKyr_1_3G43920, ATKyr_1_1G66370, ATKyr_1_2G23600, ATKyr_1_5G60280, ATKyr_1_5G50740, ATKyr_1_2G22440, ATKyr_1_1G30620, ATKyr_1_1G70250, ATKyr_1_1G38990, ATKyr_1_3G32170, ATKyr_1_5G51820, At4g34240